Path2Models BMID000000142351: Lysine degradation
Organism: Chlamydia psittaci 02DC15
2 reactions and 3 genes.
The model assigns no subsystems; reactions are grouped by the KEGG pathway of their KEGG reaction, so a group may be only a fragment of its pathway. Arrows are two-way because the pipeline did not curate directions.

- 2 H(+) + 2-oxoadipate(2-) + Enzyme N6-(lipoyl)lysine ⇌ CO(2) + [Dihydrolipoyllysine-residue succinyltransferase] S-glutaryldihydrolipoyllysine in the intracellular. 2-Oxoadipate:lipoamde 2-oxidoreductase(decarboxylating and acceptor-succinylating) (EC 1.2.4.2), encoded by CPS0B_0459.
- dihydrolipoylprotein + glutaryl-CoA(5-) ⇌ CoA + [Dihydrolipoyllysine-residue succinyltransferase] S-glutaryldihydrolipoyllysine in the intracellular. Glutaryl-CoA:dihydrolipoamide S-succinyltransferase (EC 2.3.1.61), encoded by CPS0B_0246 or CPS0B_0460.

Genes: CPS0B_0459, CPS0B_0246, CPS0B_0460